Riboflavin metabolism in Echinicola vietnamensis DSM 17526
Subsystem of KBase model GCF_000325705.1, a genome-scale metabolic model of Echinicola vietnamensis DSM 17526. It holds 9 reactions and 5 genes.
The model file names no subsystems; reactions are grouped by the subsystem or pathway that their identifiers have in BiGG, VMH, KEGG or MetaCyc, so a group may be only a fragment of its pathway.

1. D-ribulose 5-phosphate formate-lyase (L-3,4-dihydroxybutan-2-one 4-phosphate-forming) (rxn05040_c0), EC 4.1.99.12
   D-Ribulose5-phosphate -> Formate + H+ + 3-4-dihydroxy-2-butanone4-phosphate  (cytosol)
   Genes: ECHVI_RS16480

2. 5-amino-6-(D-ribitylamino)uracil butanedionetransferase (rxn03080_c0), EC 2.5.1.78
   4--1-D-Ribitylamino-5-aminouracil + 3-4-dihydroxy-2-butanone4-phosphate <-> 2 H2O + Phosphate + H+ + 6-7-Dimethyl-8--1-D-ribityllumazine  (cytosol)
   Genes: ECHVI_RS05940

3. 6,7-Dimethyl-8-(1-D-ribityl)lumazine:6,7-dimethyl-8-(1-D-ribityl)lumazine 2,3-butanediyltransferase (rxn00048_c0), EC 2.5.1.9
   H+ + 2 6-7-Dimethyl-8--1-D-ribityllumazine -> Riboflavin + 4--1-D-Ribitylamino-5-aminouracil  (cytosol)
   Genes: ECHVI_RS18090

4. ATP:riboflavin 5'-phosphotransferase (rxn00392_c0), EC 2.7.1.26
   ATP + Riboflavin <-> ADP + FMN + H+  (cytosol)
   Genes: ECHVI_RS15950

5. ATP:FMN adenylyltransferase (rxn00122_c0), EC 2.7.7.2
   ATP + FMN -> PPi + FAD  (cytosol)
   Genes: ECHVI_RS15950

6. GTP 7,8-8,9-dihydrolase (diphosphate-forming) (rxn00300_c0), EC 3.5.4.25
   3 H2O + GTP -> PPi + Formate + 3 H+ + 2,5-Diamino-6-(5'-phosphoribosylamino)-4-pyrimidineone  (cytosol)
   Genes: ECHVI_RS16480

7. 2,5-Diamino-6-hydroxy-4-(5-phosphoribosylamino)-pyrimidine 2-aminohydrolase (rxn02475_c0), EC 3.5.4.26
   H2O + H+ + 2,5-Diamino-6-(5'-phosphoribosylamino)-4-pyrimidineone -> NH3 + 5-Amino-6--5-phosphoribosylaminouracil  (cytosol)
   Genes: ECHVI_RS04660

8. 5-amino-6-(5-phosphoribitylamino)uracil:NADP+ 1'-oxidoreductase (rxn02474_c0), EC 1.1.1.193
   NADP + 5-Amino-6--5-phosphoribitylaminouracil <-> NADPH + H+ + 5-Amino-6--5-phosphoribosylaminouracil  (cytosol)
   Genes: ECHVI_RS04660

9. pyrimidine phosphatase (rxn05039_c0), EC 3.1.3.-, 3.1.3.104
   H2O + 5-Amino-6--5-phosphoribitylaminouracil -> Phosphate + 4--1-D-Ribitylamino-5-aminouracil  (cytosol)